Glycerolipid metabolism in Mycobacterium tuberculosis
Subsystem of Mycobacterium tuberculosis H37Rv.seed (wupeng1998/PEAR), a genome-scale metabolic model of Mycobacterium tuberculosis. It holds 3 reactions and 10 genes.
The model file names no subsystems; reactions are grouped by the subsystem or pathway that their identifiers have in BiGG, VMH, KEGG or MetaCyc, so a group may be only a fragment of its pathway.

1. ATP:glycerol 3-phosphotransferase (rxn00615_c0), EC 2.7.1.30
   ATP + Glycerol => ADP + H+ + Glycerol-3-phosphate  (cytosol)
   Genes: NP_218213.1

2. Glycerol:NAD+ oxidoreductase (rxn00763_c0), EC 1.1.1.-, 1.1.1.1, 1.1.1.21
   NAD + Glycerol <=> NADH + H+ + D-Glyceraldehyde  (cytosol)
   Genes: NP_217602.1 or YP_177699.1 or NP_217561.1 or NP_216046.1 or NP_216378.1

3. D-Glyceraldehyde:NAD+ oxidoreductase (rxn01286_c0), EC 1.2.1.3
   H2O + NAD + D-Glyceraldehyde => NADH + 2 H+ + Glycerate  (cytosol)
   Genes: NP_215282.1 or NP_214737.1 or NP_214661.1 or NP_214972.1